# Folate biosynthesis - Metallosphaera sedula Ron 12/II
KEGG pathway mpru00790
Organism: Metallosphaera sedula Ron 12/II (Prokaryotes > Archaea > Thermoproteota > Metallosphaera)
Genes are placed on KEGG's reference pathway by orthology. The organism may not use every step.
Class: Metabolism > Metabolism of cofactors and vitamins

## Molybdenum cofactor biosynthesis, GTP => molybdenum cofactor (module M00880, complete in this genome)
(1) GTP => (8S)-3',8-Cyclo-7,8-dihydroguanosine 5'-triphosphate. GTP + S-Adenosyl-L-methionine + Reduced acceptor <=> (8S)-3',8-Cyclo-7,8-dihydroguanosine 5'-triphosphate + 5'-Deoxyadenosine + L-Methionine + Acceptor (R09394, EC 4.1.99.22). Catalysed by GTP 3',8-cyclase: moaA (DFR88_10230).
(2) (8S)-3',8-Cyclo-7,8-dihydroguanosine 5'-triphosphate => Precursor Z. (8S)-3',8-Cyclo-7,8-dihydroguanosine 5'-triphosphate + H2O <=> Precursor Z + Diphosphate (R11372, EC 4.6.1.17). Catalysed by cyclic pyranopterin monophosphate synthase: moaC (DFR88_07920).
(3) Precursor Z => Molybdopterin. Precursor Z + 2 Thiocarboxy-[sulfur-carrier protein] <=> Molybdopterin + 2 Sulfur-carrier protein (R09395, EC 2.8.1.12). Catalysed by MoaE-MoaD fusion protein: DFR88_03355.
(4) Molybdopterin => Adenylated molybdopterin. ATP + Molybdopterin <=> Diphosphate + Adenylated molybdopterin (R09726, EC 2.7.7.75). Catalysed by molybdopterin adenylyltransferase: DFR88_03875.
(5) Adenylated molybdopterin => Molybdoenzyme molybdenum cofactor. Adenylated molybdopterin + Molybdate <=> Molybdoenzyme molybdenum cofactor + AMP + H2O (R09735, EC 2.10.1.1). Catalysed by molybdopterin molybdotransferase: DFR88_08055.

## PreQ1 biosynthesis, GTP => 7-Aminomethyl-7-deazaguanine (module M00988, partly present)
(1) GTP => Formamidopyrimidine nucleoside triphosphate. GTP + H2O <=> Formamidopyrimidine nucleoside triphosphate (R00428, EC 3.5.4.16). Catalysed by GTP cyclohydrolase IA: DFR88_10220.
(2) Formamidopyrimidine nucleoside triphosphate => 2,5-Diaminopyrimidine nucleoside triphosphate. Formamidopyrimidine nucleoside triphosphate + H2O <=> 2,5-Diaminopyrimidine nucleoside triphosphate + Formate (R05046, EC 3.5.4.16). Catalysed by GTP cyclohydrolase IA: DFR88_10220.
(3) 2,5-Diaminopyrimidine nucleoside triphosphate <=> 2,5-Diamino-6-(5'-triphosphoryl-3',4'-trihydroxy-2'-oxopentyl)-amino-4-oxopyrimidine (R05048, EC 3.5.4.16). Catalysed by GTP cyclohydrolase IA: DFR88_10220.
(4) 2,5-Diamino-6-(5'-triphosphoryl-3',4'-trihydroxy-2'-oxopentyl)-amino-4-oxopyrimidine => 7,8-Dihydroneopterin 3'-triphosphate. 7,8-Dihydroneopterin 3'-triphosphate + H2O <=> 2,5-Diamino-6-(5'-triphosphoryl-3',4'-trihydroxy-2'-oxopentyl)-amino-4-oxopyrimidine (R04639, EC 3.5.4.16). Catalysed by GTP cyclohydrolase IA: DFR88_10220.
(5) 7,8-Dihydroneopterin 3'-triphosphate => 6-Carboxy-5,6,7,8-tetrahydropterin. 7,8-Dihydroneopterin 3'-triphosphate + H2O <=> 6-Carboxy-5,6,7,8-tetrahydropterin + Acetaldehyde + Triphosphate (R09959, EC 4.1.2.50). Catalysed by 6-pyruvoyltetrahydropterin/6-carboxytetrahydropterin synthase: DFR88_03435.
(6) 6-Carboxy-5,6,7,8-tetrahydropterin => 7-Carboxy-7-carbaguanine. 6-Carboxy-5,6,7,8-tetrahydropterin <=> 7-Carboxy-7-carbaguanine + Ammonia (R10002, EC 4.3.99.3). Catalysed by 7-carboxy-7-deazaguanine synthase: DFR88_08305.
(7) 7-Carboxy-7-carbaguanine => 7-Cyano-7-carbaguanine. 2 ATP + Ammonia + 7-Carboxy-7-carbaguanine <=> 2 AMP + 2 Diphosphate + 7-Cyano-7-carbaguanine (R09978, EC 6.3.4.20). Catalysed by 7-cyano-7-deazaguanine synthase: queC (DFR88_03855), DFR88_10460.
(8) 7-Cyano-7-carbaguanine => 7-Aminomethyl-7-carbaguanine. Reaction R07605. No gene is listed for this step.

## Further reactions
6-(Hydroxymethyl)-7,8-dihydropterin => 6-Hydroxymethyl-7,8-dihydropterin diphosphate. ATP + 6-(Hydroxymethyl)-7,8-dihydropterin <=> AMP + 6-Hydroxymethyl-7,8-dihydropterin diphosphate (R03503, EC 2.7.6.3). Catalysed by 2-amino-4-hydroxy-6-hydroxymethyldihydropteridine diphosphokinase: DFR88_03460.
7,8-Dihydroneopterin 3'-triphosphate => 6-Pyruvoyltetrahydropterin. 7,8-Dihydroneopterin 3'-triphosphate <=> 6-Pyruvoyltetrahydropterin + Triphosphate (R04286, EC 4.2.3.12). Catalysed by 6-pyruvoyltetrahydropterin/6-carboxytetrahydropterin synthase: DFR88_03435.
4-(beta-D-Ribofuranosyl)aniline 5'-phosphate + 6-Hydroxymethyl-7,8-dihydropterin diphosphate => N-[(7,8-Dihydropterin-6-yl)methyl]-4-(beta-D-ribofuranosyl)aniline 5'-phosphate. 6-Hydroxymethyl-7,8-dihydropterin diphosphate + 4-(beta-D-Ribofuranosyl)aniline 5'-phosphate <=> N-[(7,8-Dihydropterin-6-yl)methyl]-4-(beta-D-ribofuranosyl)aniline 5'-phosphate + Diphosphate (R10339, EC 2.5.1.105). Catalysed by 7,8-dihydropterin-6-yl-methyl-4-(beta-D-ribofuranosyl)aminobenzene 5'-phosphate synthase: DFR88_00175.
4a-Hydroxytetrahydrobiopterin => Dihydrobiopterin. 4a-Hydroxytetrahydrobiopterin <=> Dihydrobiopterin + H2O (R04734, EC 4.2.1.96). Catalysed by 4a-hydroxytetrahydrobiopterin dehydratase: DFR88_03080.
Molybdoenzyme molybdenum cofactor => Guanylyl molybdenum cofactor. Molybdoenzyme molybdenum cofactor + GTP <=> Guanylyl molybdenum cofactor + Diphosphate (R11581, EC 2.7.7.77). Catalysed by molybdenum cofactor guanylyltransferase: DFR88_08050.
Molybdoenzyme molybdenum cofactor => Cytidylyl molybdenum cofactor. Molybdoenzyme molybdenum cofactor + CTP <=> Cytidylyl molybdenum cofactor + Diphosphate (R11582, EC 2.7.7.76). Catalysed by molybdenum cofactor cytidylyltransferase: DFR88_03525.
5,6,7,8-Tetrahydromethanopterin => Tetrahydrosarcinapterin. ATP + 5,6,7,8-Tetrahydromethanopterin + L-Glutamate <=> ADP + Orthophosphate + Tetrahydrosarcinapterin (R09594, EC 6.3.2.33). Catalysed by tetrahydromethanopterin:alpha-L-glutamate ligase: DFR88_03120.
5-Phospho-alpha-D-ribose 1-diphosphate + 4-Hydroxybenzoate => 4-(beta-D-Ribofuranosyl)phenol 5'-phosphate. 5-Phospho-alpha-D-ribose 1-diphosphate + 4-Hydroxybenzoate <=> 4-(beta-D-Ribofuranosyl)phenol 5'-phosphate + CO2 + Diphosphate (R11102, EC 2.4.2.54). Catalysed by beta-ribofuranosylaminobenzene 5'-phosphate synthase: DFR88_10195.

## Modules complete in this genome
Molybdenum cofactor biosynthesis, GTP => molybdenum cofactor (M00880)
